Novobiocin biosynthesis - Corynebacterium pseudotuberculosis 42/02-A
KEGG pathway cos00401
Organism: Corynebacterium pseudotuberculosis 42/02-A (Prokaryotes > Bacteria > Actinomycetota > Corynebacterium)
The steps and any description are KEGG's general ones. This genome's genes are matched to them by orthology.
Class: Metabolism > Biosynthesis of other secondary metabolites

## Reactions
L-Tyrosine <=> 3-(4-Hydroxyphenyl)pyruvate. L-Tyrosine + 2-Oxoglutarate <=> 3-(4-Hydroxyphenyl)pyruvate + L-Glutamate (R00734, EC 2.6.1.9). Catalysed by histidinol-phosphate aminotransferase: pat (Cp4202_0119), hisC (Cp4202_1348), cobC (Cp4202_1482).
Prephenate => 3-(4-Hydroxyphenyl)pyruvate. Prephenate + NAD+ <=> 3-(4-Hydroxyphenyl)pyruvate + CO2 + NADH + H+ (R01728, EC 1.3.1.12). Catalysed by prephenate dehydrogenase: tyrA (Cp4202_0129).
